Organism: Mus musculus
Category: Metabolic
Propagated by homology from PW017117

Summary:
A triglyceride (TG, triacylglycerol, TAG, or triacylglyceride) is an ester derived from glycerol and three fatty acids. Triglycerides are the main constituents of body fat in humans and other animals, as well as vegetable fat. They are also present in the blood to enable the bidirectional transference of adipose fat and blood glucose from the liver, and are a major component of human skin oils (Wikipedia). De novo biosynthesis of triglycerides is also known as the phosphatidic acid pathway, and it is mainly associated with the liver and adipose tissue. All membrane-localized enzymes are coloured dark green in the image. First, dihydroxyacetone phosphate (or glycerone phosphate) from glycolysis is used by the cytosolic enzyme glycerol-3-phosphate dehydrogenase [NAD(+)] to synthesize sn-glycerol 3-phosphate. Second, the mitochondrial outer membrane enzyme glycerol-3-phosphate acyltransferase esterifies an acyl-group to the sn-1 position of sn-glycerol 3-phosphate to form 1-acyl-sn-glycerol 3-phosphate (lysophosphatidic acid or LPA). The next three steps are localized to the endoplasmic reticulum membrane. The enzyme 1-acyl-sn-glycerol-3-phosphate acyltransferase converts LPA into phosphatidic acid (1,2-diacyl-sn-glycerol 3-phosphate) by esterifying an acyl-group to the sn-2 position of the glycerol backbone. Next, magnesium-dependent phosphatidate phosphatase catalyzes the conversion of phosphatidic acid into diacylglycerol. Last, the enzyme diacylglycerol O-acyltransferase synthesizes triacylglycerol from diacylglycerol and a fatty acyl-CoA.

Proteins:
Diacylglycerol O-acyltransferase 1 (Dgat1, Q9Z2A7); Glycerol-3-phosphate acyltransferase 1, mitochondrial (Gpam, Q61586); Phosphatidate phosphatase LPIN1 (Lpin1, Q91ZP3); 1-acyl-sn-glycerol-3-phosphate acyltransferase beta (Agpat2, Q8K3K7); Glycerol-3-phosphate dehydrogenase [NAD(+)], cytoplasmic (Gpd1, P13707)

Metabolites:
Coenzyme A; DG(14:0/15:0/0:0); Dihydroxyacetone phosphate; Glycerol 3-phosphate; Hydrogen Ion; LPA(14:0/0:0); NAD; NADH; PA(14:0/15:0); Pentadecanoyl-CoA; Phosphate; TG(14:0/15:0/18:3(9Z,12Z,15Z)); Tetradecanoyl-CoA; Water; alpha-Linolenoyl-CoA

Reactions:
1. NADH + Dihydroxyacetone phosphate + Hydrogen Ion => NAD + Glycerol 3-phosphate; catalysed by Glycerol-3-phosphate dehydrogenase [NAD(+)], cytoplasmic (Gpd1)
2. Tetradecanoyl-CoA + Glycerol 3-phosphate => Coenzyme A + LPA(14:0/0:0); catalysed by Glycerol-3-phosphate acyltransferase 1, mitochondrial (Gpam)
3. Transport: LPA(14:0/0:0) [Mitochondrial Outer Membrane] => LPA(14:0/0:0) [Endoplasmic Reticulum Membrane]
4. Pentadecanoyl-CoA + LPA(14:0/0:0) => Coenzyme A + PA(14:0/15:0); catalysed by 1-acyl-sn-glycerol-3-phosphate acyltransferase beta (Agpat2)
5. Water + PA(14:0/15:0) => DG(14:0/15:0/0:0) + Phosphate; catalysed by Phosphatidate phosphatase LPIN1 (Lpin1)
6. alpha-Linolenoyl-CoA + DG(14:0/15:0/0:0) => Coenzyme A + TG(14:0/15:0/18:3(9Z,12Z,15Z)); catalysed by Diacylglycerol O-acyltransferase 1 (Dgat1)

Linked pathways:
Glycolysis via Dihydroxyacetone phosphate

References:
PMID 8944226

Pathway: De Novo Triacylglycerol Biosynthesis TG(14:0/15:0/18:3(9Z,12Z,15Z)) (SMP0063965, PW064975)